Transport, periplasmatic in Helicobacter pylori GAM263BFi
Subsystem of AGORA2 Helicobacter pylori GAM263BFi, a genome-scale metabolic model of Helicobacter pylori GAM263BFi, version 2.01. It holds 209 reactions.
Reactions are grouped by the subsystem they have in other AGORA2 strains.

1. 7-Aminoclonazepam diffusion extracellular to periplasm
   7-Aminoclonazepam [extracellular] <-> 7-Aminoclonazepam [periplasm]

2. 7-Aminoclonazepam transport, reversible, hypothetical reaction, periplasmatic
   7-Aminoclonazepam [periplasm] <-> 7-Aminoclonazepam [cytoplasm]

3. acetoacetate diffusion extracellular to periplasm
   Acetoacetate [extracellular] <-> Acetoacetate [periplasm]

4. Acetoacetate Transport via Proton Symport, periplasmatic
   Acetoacetate [periplasm] + H+ [periplasm] <-> Acetoacetate [cytoplasm] + H+ [cytoplasm]

5. acetate diffusion extracellular to periplasm
   Acetate [extracellular] <-> Acetate [periplasm]

6. acetate transporter, periplasmatic
   Acetate [periplasm] <-> Acetate [cytoplasm]

7. Adenosylcobalamin diffusion extracellular to periplasm
   Adenosylcobalamin [extracellular] <-> Adenosylcobalamin [periplasm]

8. Adenosylcobalamin transport via ABC system, periplasmatic
   Adenosylcobalamin [periplasm] + ATP [cytoplasm] + H2O [cytoplasm] -> Adenosylcobalamin [cytoplasm] + ADP [cytoplasm] + H+ [cytoplasm] + phosphate [cytoplasm]

9. 2-Oxoglutarate diffusion extracellular to periplasm
   2-Oxoglutarate [extracellular] <-> 2-Oxoglutarate [periplasm]

10. 2-oxoglutarate reversible transport via symport, periplasmatic
   2-Oxoglutarate [periplasm] + H+ [periplasm] <-> 2-Oxoglutarate [cytoplasm] + H+ [cytoplasm]

11. L-alanyl-L-aspartate diffusion extracellular to periplasm
   L-alanyl-L-aspartate [extracellular] <-> L-alanyl-L-aspartate [periplasm]

12. L-alanyl-L-aspartate transport via ABC system, periplasmatic
   L-alanyl-L-aspartate [periplasm] + ATP [cytoplasm] + H2O [cytoplasm] -> ADP [cytoplasm] + L-alanyl-L-aspartate [cytoplasm] + H+ [cytoplasm] + phosphate [cytoplasm]

13. L-alanyl-L-glutamine diffusion extracellular to periplasm
   L-alanyl-L-glutamine [extracellular] <-> L-alanyl-L-glutamine [periplasm]

14. L-alanyl-L-glutamine transport via ABC system, periplasmatic
   L-alanyl-L-glutamine [periplasm] + ATP [cytoplasm] + H2O [cytoplasm] -> ADP [cytoplasm] + L-alanyl-L-glutamine [cytoplasm] + H+ [cytoplasm] + phosphate [cytoplasm]

15. L-alanyl-L-glutamate diffusion extracellular to periplasm
   L-alanyl-L-glutamate [extracellular] <-> L-alanyl-L-glutamate [periplasm]

16. L-alanyl-L-glutamate transport via ABC system, periplasmatic
   L-alanyl-L-glutamate [periplasm] + ATP [cytoplasm] + H2O [cytoplasm] -> ADP [cytoplasm] + L-alanyl-L-glutamate [cytoplasm] + H+ [cytoplasm] + phosphate [cytoplasm]

17. L-alanylglycine diffusion extracellular to periplasm
   L-alanylglycine [extracellular] <-> L-alanylglycine [periplasm]

18. L-alanylglycine transport via ABC system, periplasmatic
   L-alanylglycine [periplasm] + ATP [cytoplasm] + H2O [cytoplasm] -> ADP [cytoplasm] + L-alanylglycine [cytoplasm] + H+ [cytoplasm] + phosphate [cytoplasm]

19. L-alanyl-L-histidine diffusion extracellular to periplasm
   L-alanyl-L-histidine [extracellular] <-> L-alanyl-L-histidine [periplasm]

20. L-alanyl-L-histidine transport via ABC system, periplasmatic
   L-alanyl-L-histidine [periplasm] + ATP [cytoplasm] + H2O [cytoplasm] -> ADP [cytoplasm] + L-alanyl-L-histidine [cytoplasm] + H+ [cytoplasm] + phosphate [cytoplasm]

21. L-alanyl-L-leucine diffusion extracellular to periplasm
   L-alanyl-L-leucine [extracellular] <-> L-alanyl-L-leucine [periplasm]

22. L-alanyl-L-leucine transport via ABC system, periplasmatic
   L-alanyl-L-leucine [periplasm] + ATP [cytoplasm] + H2O [cytoplasm] -> ADP [cytoplasm] + L-alanyl-L-leucine [cytoplasm] + H+ [cytoplasm] + phosphate [cytoplasm]

23. L-alanyl-L-threonine diffusion extracellular to periplasm
   L-alanyl-L-threonine [extracellular] <-> L-alanyl-L-threonine [periplasm]

24. L-alanyl-L-threonine transport via ABC system, periplasmatic
   L-alanyl-L-threonine [periplasm] + ATP [cytoplasm] + H2O [cytoplasm] -> ADP [cytoplasm] + L-alanyl-L-threonine [cytoplasm] + H+ [cytoplasm] + phosphate [cytoplasm]

25. L-alanine diffusion extracellular to periplasm
   L-alanine [extracellular] <-> L-alanine [periplasm]

26. L-Alanine Reversible Transport via Proton Symport, periplasmatic
   L-alanine [periplasm] + H+ [periplasm] <-> L-alanine [cytoplasm] + H+ [cytoplasm]

27. 7-Amino Nitrozepam diffusion extracellular to periplasm
   7-Amino Nitrozepam [extracellular] <-> 7-Amino Nitrozepam [periplasm]

28. 7-Amino Nitrozepam transport, reversible, hypothetical reaction, periplasmatic
   7-Amino Nitrozepam [periplasm] <-> 7-Amino Nitrozepam [cytoplasm]

29. D-Arabinose diffusion extracellular to periplasm
   D-Arabinose [extracellular] <-> D-Arabinose [periplasm]

30. D-Arabinose transport via proton symport, periplasmatic
   D-Arabinose [periplasm] + H+ [periplasm] <-> D-Arabinose [cytoplasm] + H+ [cytoplasm]

31. L-arginine diffusion extracellular to periplasm
   L-arginine [extracellular] <-> L-arginine [periplasm]

32. L arginine transport in via proton symport, periplasmatic
   L-arginine [periplasm] + H+ [periplasm] -> L-arginine [cytoplasm] + H+ [cytoplasm]

33. L-asparagine diffusion extracellular to periplasm
   L-asparagine [extracellular] <-> L-asparagine [periplasm]

34. L-asparagine reversible transport via proton symport, periplasmatic
   L-asparagine [periplasm] + H+ [periplasm] <-> L-asparagine [cytoplasm] + H+ [cytoplasm]

35. L-aspartate diffusion extracellular to periplasm
   L-aspartate [extracellular] <-> L-aspartate [periplasm]

36. L-aspartate reversible transport via proton symport, periplasmatic
   L-aspartate [periplasm] + H+ [periplasm] <-> L-aspartate [cytoplasm] + H+ [cytoplasm]

37. Biotin diffusion extracellular to periplasm
   Biotin [extracellular] <-> Biotin [periplasm]

38. butyrate diffusion extracellular to periplasm
   Butyrate [extracellular] <-> Butyrate [periplasm]

39. Butyrate Transport via Proton Symport, Reversible, periplasmatic
   Butyrate [periplasm] + H+ [periplasm] <-> Butyrate [cytoplasm] + H+ [cytoplasm]

40. Benzamide transport via proton symport, periplasm
   Benzamide [periplasm] + H+ [periplasm] <-> Benzamide [cytoplasm] + H+ [cytoplasm]

41. beta-glucuronidase reaction product export Benzoate, periplasmatic
   benzoate [cytoplasm] -> benzoate [periplasm]

42. benzoate diffusion extracellular to periplasm
   benzoate [extracellular] <-> benzoate [periplasm]

43. chenodeoxycholate diffusion extracellular to periplasm
   chenodeoxycholate [extracellular] <-> chenodeoxycholate [periplasm]

44. calcium(2+) diffusion extracellular to periplasm, EC 3.6.3.8
   calcium(2+) [extracellular] <-> calcium(2+) [periplasm]

45. Calcium transport via proton antiport, irreversible, periplasmatic
   calcium(2+) [periplasm] + H+ [cytoplasm] -> calcium(2+) [cytoplasm] + H+ [periplasm]

46. L-cysteinylglycine diffusion extracellular to periplasm
   L-cysteinylglycine [extracellular] <-> L-cysteinylglycine [periplasm]

47. L-cysteinylglycine transport via ABC system, periplasmatic
   ATP [cytoplasm] + L-cysteinylglycine [periplasm] + H2O [cytoplasm] -> ADP [cytoplasm] + L-cysteinylglycine [cytoplasm] + H+ [cytoplasm] + phosphate [cytoplasm]

48. Chloramphenicol diffusion extracellular to periplasm
   Chloramphenicol [extracellular] <-> Chloramphenicol [periplasm]

49. Chloramphenicol transport, reversible, hypothetical reaction, periplasmatic
   Chloramphenicol [periplasm] <-> Chloramphenicol [cytoplasm]

50. Cholate diffusion extracellular to periplasm
   Cholate [extracellular] <-> Cholate [periplasm]

51. Chloride diffusion extracellular to periplasm
   Chloride [extracellular] <-> Chloride [periplasm]

52. Major Facilitator(MFS) TCDB:2.A.1.14.6, periplasmatic
   Chloride [periplasm] <-> Chloride [cytoplasm]

53. carbon dioxide diffusion extracellular to periplasm
   CO2 [extracellular] <-> CO2 [periplasm]

54. CO2 Transporter via Diffusion, periplasmatic
   CO2 [periplasm] <-> CO2 [cytoplasm]

55. Co2+ diffusion extracellular to periplasm
   Co2+ [extracellular] <-> Co2+ [periplasm]

56. cobalt transport in/out via permease (no H+), periplasmatic
   Co2+ [cytoplasm] <-> Co2+ [periplasm]

57. Cu2+ diffusion extracellular to periplasm
   Cu2+ [extracellular] <-> Cu2+ [periplasm]

58. Copper transport via ABC system, periplasmatic
   ATP [cytoplasm] + Cu2+ [periplasm] + H2O [cytoplasm] -> ADP [cytoplasm] + Cu2+ [cytoplasm] + H+ [cytoplasm] + phosphate [cytoplasm]

59. L-cysteine diffusion extracellular to periplasm
   L-cysteine [extracellular] <-> L-cysteine [periplasm]

60. L-cysteine reversible transport via proton symport, periplasmatic
   L-cysteine [periplasm] + H+ [periplasm] <-> L-cysteine [cytoplasm] + H+ [cytoplasm]

61. Clonazepam diffusion extracellular to periplasm
   Clonazepam [extracellular] <-> Clonazepam [periplasm]

62. Clonazepam transport, reversible, hypothetical reaction, periplasmatic
   Clonazepam [periplasm] <-> Clonazepam [cytoplasm]

63. deoxycholic acid diffusion extracellular to periplasm
   deoxycholic acid [extracellular] <-> deoxycholic acid [periplasm]

64. glycochenodeoxycholate diffusion extracellular to periplasm
   glycochenodeoxycholate [extracellular] <-> glycochenodeoxycholate [periplasm]

65. Fe2+ diffusion extracellular to periplasm
   Fe2+ [extracellular] <-> Fe2+ [periplasm]

66. iron (II) transport via ABC system, periplasmatic
   ATP [cytoplasm] + Fe2+ [periplasm] + H2O [cytoplasm] -> ADP [cytoplasm] + Fe2+ [cytoplasm] + H+ [cytoplasm] + phosphate [cytoplasm]

67. Fe3+ diffusion extracellular to periplasm
   Fe3+ [extracellular] <-> Fe3+ [periplasm]

68. iron (III) transport via ABC system, periplasmatic, EC 3.6.3.30
   ATP [cytoplasm] + Fe3+ [periplasm] + H2O [cytoplasm] -> ADP [cytoplasm] + Fe3+ [cytoplasm] + H+ [cytoplasm] + phosphate [cytoplasm]

69. Folate diffusion extracellular to periplasm
   Folate [extracellular] <-> Folate [periplasm]

70. FOLt, periplasmatic
   Folate [periplasm] + H+ [periplasm] <-> Folate [cytoplasm] + H+ [cytoplasm]

71. Fumarate diffusion extracellular to periplasm
   Fumarate [extracellular] <-> Fumarate [periplasm]

72. fumarate reversible transport via symport, periplasmatic
   Fumarate [periplasm] + H+ [periplasm] <-> Fumarate [cytoplasm] + H+ [cytoplasm]

73. D-Galactose diffusion extracellular to periplasm
   D-Galactose [extracellular] <-> D-Galactose [periplasm]

74. D-Galactose Transport via Proton Symport, periplasmatic
   D-Galactose [periplasm] + 2 H+ [periplasm] <-> D-Galactose [cytoplasm] + 2 H+ [cytoplasm]

75. Glycocholate diffusion extracellular to periplasm
   glycocholate [extracellular] <-> glycocholate [periplasm]

76. D-gluconate diffusion extracellular to periplasm
   D-gluconate [extracellular] <-> D-gluconate [periplasm]

77. D-gluconate transport via proton symport, reversible, periplasmatic
   D-gluconate [periplasm] + H+ [periplasm] <-> D-gluconate [cytoplasm] + H+ [cytoplasm]

78. D-glucose diffusion extracellular to periplasm
   D-glucose [extracellular] <-> D-glucose [periplasm]

79. D-glucose transport in via proton symport, periplasmatic
   D-glucose [periplasm] + H+ [periplasm] -> D-glucose [cytoplasm] + H+ [cytoplasm]

80. L-glutamine diffusion extracellular to periplasm
   L-glutamine [extracellular] <-> L-glutamine [periplasm]

81. L-glutamate diffusion extracellular to periplasm
   L-glutamate [extracellular] <-> L-glutamate [periplasm]

82. Na+/glutamate symport (reversible), periplasmatic
   L-glutamate [periplasm] + Sodium [periplasm] <-> L-glutamate [cytoplasm] + Sodium [cytoplasm]

83. Glycyl-L-asparagine diffusion extracellular to periplasm
   Glycyl-L-asparagine [extracellular] <-> Glycyl-L-asparagine [periplasm]

84. Glycyl-L-asparagine transport via ABC system, periplasmatic
   ATP [cytoplasm] + Glycyl-L-asparagine [periplasm] + H2O [cytoplasm] -> ADP [cytoplasm] + Glycyl-L-asparagine [cytoplasm] + H+ [cytoplasm] + phosphate [cytoplasm]

85. Glycyl-L-aspartate diffusion extracellular to periplasm
   Glycyl-L-aspartate [extracellular] <-> Glycyl-L-aspartate [periplasm]

86. Glycyl-L-aspartate transport via ABC system, periplasmatic
   ATP [cytoplasm] + Glycyl-L-aspartate [periplasm] + H2O [cytoplasm] -> ADP [cytoplasm] + Glycyl-L-aspartate [cytoplasm] + H+ [cytoplasm] + phosphate [cytoplasm]

87. glycine betaine diffusion extracellular to periplasm
   glycine betaine [extracellular] <-> glycine betaine [periplasm]

88. Glycine betaine transport via ABC system, periplasmatic
   ATP [cytoplasm] + glycine betaine [periplasm] + H2O [cytoplasm] -> ADP [cytoplasm] + glycine betaine [cytoplasm] + H+ [cytoplasm] + phosphate [cytoplasm]

89. Gly-Cys diffusion extracellular to periplasm
   Gly-Cys [extracellular] <-> Gly-Cys [periplasm]

90. Gly-Cys ABC transporter, periplasmatic
   ATP [cytoplasm] + Gly-Cys [periplasm] + H2O [cytoplasm] -> ADP [cytoplasm] + Gly-Cys [cytoplasm] + H+ [cytoplasm] + phosphate [cytoplasm]

91. Glycerol diffusion extracellular to periplasm
   Glycerol [extracellular] <-> Glycerol [periplasm]

92. Glycerol Transport via Channel, periplasmatic
   Glycerol [cytoplasm] <-> Glycerol [periplasm]

93. Glycyl-L-glutamine diffusion extracellular to periplasm
   Glycyl-L-glutamine [extracellular] <-> Glycyl-L-glutamine [periplasm]

94. Glycyl-L-glutamine transport via ABC system, periplasmatic
   ATP [cytoplasm] + Glycyl-L-glutamine [periplasm] + H2O [cytoplasm] -> ADP [cytoplasm] + Glycyl-L-glutamine [cytoplasm] + H+ [cytoplasm] + phosphate [cytoplasm]

95. Glycyl-L-glutamate diffusion extracellular to periplasm
   Glycyl-L-glutamate [extracellular] <-> Glycyl-L-glutamate [periplasm]

96. Glycyl-L-glutamate transport via ABC system, periplasmatic
   ATP [cytoplasm] + Glycyl-L-glutamate [periplasm] + H2O [cytoplasm] -> ADP [cytoplasm] + Glycyl-L-glutamate [cytoplasm] + H+ [cytoplasm] + phosphate [cytoplasm]

97. Glycylleucine diffusion extracellular to periplasm
   Glycylleucine [extracellular] <-> Glycylleucine [periplasm]

98. Transport of Glycylleucine by the Apical Pept1 Amino Acid Transporters, periplasmatic
   Glycylleucine [periplasm] + H+ [periplasm] -> Glycylleucine [cytoplasm] + H+ [cytoplasm]

99. Glycyl-L-methionine diffusion extracellular to periplasm
   Glycyl-L-methionine [extracellular] <-> Glycyl-L-methionine [periplasm]

100. Glycyl-L-methionine transport via ABC system, periplasmatic
   ATP [cytoplasm] + Glycyl-L-methionine [periplasm] + H2O [cytoplasm] -> ADP [cytoplasm] + Glycyl-L-methionine [cytoplasm] + H+ [cytoplasm] + phosphate [cytoplasm]

101. Glycylphenylalanine diffusion extracellular to periplasm
   Glycylphenylalanine [extracellular] <-> Glycylphenylalanine [periplasm]

102. Glycyl-L-phenylalanine transport via ABC system, periplasmatic
   ATP [cytoplasm] + Glycylphenylalanine [periplasm] + H2O [cytoplasm] -> ADP [cytoplasm] + Glycylphenylalanine [cytoplasm] + H+ [cytoplasm] + phosphate [cytoplasm]

103. Glycylproline diffusion extracellular to periplasm
   Glycylproline [extracellular] <-> Glycylproline [periplasm]

104. Glycyl-L-proline transport via ABC system, periplasmatic
   ATP [cytoplasm] + Glycylproline [periplasm] + H2O [cytoplasm] -> ADP [cytoplasm] + Glycylproline [cytoplasm] + H+ [cytoplasm] + phosphate [cytoplasm]

105. Glycyl-L-tyrosine diffusion extracellular to periplasm
   Glycyl-L-tyrosine [extracellular] <-> Glycyl-L-tyrosine [periplasm]

106. Glycyl-L-tyrosine transport via ABC system, periplasmatic
   ATP [cytoplasm] + Glycyl-L-tyrosine [periplasm] + H2O [cytoplasm] -> ADP [cytoplasm] + Glycyl-L-tyrosine [cytoplasm] + H+ [cytoplasm] + phosphate [cytoplasm]

107. Glycine diffusion extracellular to periplasm
   Glycine [extracellular] <-> Glycine [periplasm]

108. Water diffusion extracellular to periplasm
   H2O [extracellular] <-> H2O [periplasm]

109. H2O Transport via Diffusion, periplasmatic
   H2O [periplasm] <-> H2O [cytoplasm]

110. Hydrogen sulfide diffusion extracellular to periplasm
   Hydrogen sulfide [extracellular] <-> Hydrogen sulfide [periplasm]

111. h2s transport (diffusion), periplasmatic
   Hydrogen sulfide [periplasm] <-> Hydrogen sulfide [cytoplasm]

112. L-histidine diffusion extracellular to periplasm
   L-histidine [extracellular] <-> L-histidine [periplasm]

113. L-histidine reversible transport via proton symport, periplasmatic
   H+ [periplasm] + L-histidine [periplasm] <-> H+ [cytoplasm] + L-histidine [cytoplasm]

114. Hypoxanthine diffusion extracellular to periplasm
   Hypoxanthine [extracellular] <-> Hypoxanthine [periplasm]

115. Hypoxanthine Transport, periplasmatic
   Hypoxanthine [periplasm] <-> Hypoxanthine [cytoplasm]

116. proton diffusion extracellular to periplasm
   H+ [extracellular] <-> H+ [periplasm]

117. L-isoleucine diffusion extracellular to periplasm
   L-isoleucine [extracellular] <-> L-isoleucine [periplasm]

118. L-isoleucine reversible transport via proton symport, periplasmatic
   H+ [periplasm] + L-isoleucine [periplasm] <-> H+ [cytoplasm] + L-isoleucine [cytoplasm]

119. potassium diffusion extracellular to periplasm
   potassium [extracellular] <-> potassium [periplasm]

120. potassium transport via uniport reversible (facilitated diffusion), periplasmatic
   potassium [periplasm] <-> potassium [cytoplasm]

121. ZN2t4, periplasmatic
   H+ [periplasm] + potassium [periplasm] + Zinc [cytoplasm] <-> H+ [cytoplasm] + potassium [cytoplasm] + Zinc [periplasm]

122. Zinc diffusion extracellular to periplasm
   Zinc [extracellular] <-> Zinc [periplasm]

123. L-leucine diffusion extracellular to periplasm
   L-leucine [extracellular] <-> L-leucine [periplasm]

124. L-leucine reversible transport via proton symport, periplasmatic
   H+ [periplasm] + L-leucine [periplasm] <-> H+ [cytoplasm] + L-leucine [cytoplasm]

125. L-lysine diffusion extracellular to periplasm
   L-lysine [extracellular] <-> L-lysine [periplasm]

126. L-lysine transport out via proton antiport (cytoplasm to extracellular), periplasmatic
   H+ [periplasm] + L-lysine [cytoplasm] -> H+ [cytoplasm] + L-lysine [periplasm]

127. Glycodeoxycholic Acid diffusion extracellular to periplasm
   Glycodeoxycholic Acid [extracellular] <-> Glycodeoxycholic Acid [periplasm]

128. (S)-malate(2-) diffusion extracellular to periplasm
   L-malate [extracellular] <-> L-malate [periplasm]

129. na1[c]/malate symporter, periplasmatic
   L-malate [periplasm] + Sodium [periplasm] <-> L-malate [cytoplasm] + Sodium [cytoplasm]

130. L-malate reversible transport via proton symport, periplasmatic
   H+ [periplasm] + L-malate [periplasm] <-> H+ [cytoplasm] + L-malate [cytoplasm]

131. L-methionyl-L-alanine diffusion extracellular to periplasm
   L-methionyl-L-alanine [extracellular] <-> L-methionyl-L-alanine [periplasm]

132. L-methionyl-L-alanine transport via ABC system, periplasmatic
   ATP [cytoplasm] + H2O [cytoplasm] + L-methionyl-L-alanine [periplasm] -> ADP [cytoplasm] + H+ [cytoplasm] + L-methionyl-L-alanine [cytoplasm] + phosphate [cytoplasm]

133. L-methionine-R-sulfoxide diffusion extracellular to periplasm
   L-methionine-R-sulfoxide [extracellular] <-> L-methionine-R-sulfoxide [periplasm]

134. L-methionine R-oxide transport via ABC system, periplasmatic
   ATP [cytoplasm] + H2O [cytoplasm] + L-methionine-R-sulfoxide [periplasm] -> ADP [cytoplasm] + H+ [cytoplasm] + L-methionine-R-sulfoxide [cytoplasm] + phosphate [cytoplasm]

135. L-Methionine Sulfoxide diffusion extracellular to periplasm
   L-Methionine Sulfoxide [extracellular] <-> L-Methionine Sulfoxide [periplasm]

136. L-methionine S-oxide transport via ABC system, periplasmatic
   ATP [cytoplasm] + H2O [cytoplasm] + L-Methionine Sulfoxide [periplasm] -> ADP [cytoplasm] + H+ [cytoplasm] + L-Methionine Sulfoxide [cytoplasm] + phosphate [cytoplasm]

137. D-Methionine diffusion extracellular to periplasm
   D-Methionine [extracellular] <-> D-Methionine [periplasm]

138. D-methionine transport via ABC system, periplasmatic
   ATP [cytoplasm] + H2O [cytoplasm] + D-Methionine [periplasm] -> ADP [cytoplasm] + H+ [cytoplasm] + D-Methionine [cytoplasm] + phosphate [cytoplasm]

139. L-methionine diffusion extracellular to periplasm
   L-methionine [extracellular] <-> L-methionine [periplasm]

140. L-methionine transport via ABC system, periplasmatic
   ATP [cytoplasm] + H2O [cytoplasm] + L-methionine [periplasm] -> ADP [cytoplasm] + H+ [cytoplasm] + L-methionine [cytoplasm] + phosphate [cytoplasm]

141. magnesium diffusion extracellular to periplasm
   magnesium [extracellular] <-> magnesium [periplasm]

142. magnesium transport via ABC system, periplasmatic
   ATP [cytoplasm] + H2O [cytoplasm] + magnesium [periplasm] -> ADP [cytoplasm] + H+ [cytoplasm] + magnesium [cytoplasm] + phosphate [cytoplasm]

143. magnesium transport in/out via permease (no H+), periplasmatic
   magnesium [cytoplasm] <-> magnesium [periplasm]

144. Menaquinone Secretion/ Uptake (Menaquinone 8), periplasmatic
   Menaquinone 8 [cytoplasm] <-> Menaquinone 8 [periplasm]

145. Menaquinone 8 diffusion extracellular to periplasm
   Menaquinone 8 [extracellular] <-> Menaquinone 8 [periplasm]

146. Mn2+ diffusion extracellular to periplasm
   Mn2+ [extracellular] <-> Mn2+ [periplasm]

147. manganese transport in via proton symport, periplasmatic
   H+ [periplasm] + Mn2+ [periplasm] -> H+ [cytoplasm] + Mn2+ [cytoplasm]

148. Sodium diffusion extracellular to periplasm
   Sodium [extracellular] <-> Sodium [periplasm]

149. nark, periplasmatic
   Nitrite [cytoplasm] -> Nitrite [periplasm]

150. Nitrite diffusion extracellular to periplasm
   Nitrite [extracellular] <-> Nitrite [periplasm]

151. sodium transport out via proton antiport, periplasmatic
   H+ [periplasm] + Sodium [cytoplasm] -> H+ [cytoplasm] + Sodium [periplasm]

152. Nicotinamide transport by proton symport reversible, periplasmatic
   H+ [cytoplasm] + Nicotinamide [cytoplasm] <-> H+ [periplasm] + Nicotinamide [periplasm]

153. Nicotinamide diffusion extracellular to periplasm
   Nicotinamide [extracellular] <-> Nicotinamide [periplasm]

154. Nitrosochloramphenicol diffusion extracellular to periplasm
   Nitrosochloramphenicol [extracellular] <-> Nitrosochloramphenicol [periplasm]

155. Nitrosochloramphenicol transport, reversible, hypothetical reaction, periplasmatic
   Nitrosochloramphenicol [periplasm] <-> Nitrosochloramphenicol [cytoplasm]

156. Transport of Ammonium ion, periplasmatic
   Ammonium [periplasm] <-> Ammonium [cytoplasm]

157. Ammonium diffusion extracellular to periplasm
   Ammonium [extracellular] <-> Ammonium [periplasm]

158. nickel diffusion extracellular to periplasm
   nickel [extracellular] <-> nickel [periplasm]

159. nickel transport via ABC system, periplasmatic
   ATP [cytoplasm] + H2O [cytoplasm] + nickel [periplasm] -> ADP [cytoplasm] + H+ [cytoplasm] + nickel [cytoplasm] + phosphate [cytoplasm]

160. Nitrazepam, Benzalin, Neozepam diffusion extracellular to periplasm
   Nitrazepam, Benzalin, Neozepam [extracellular] <-> Nitrazepam, Benzalin, Neozepam [periplasm]

161. Nitrazepam transport, reversible, hypothetical reaction, periplasmatic
   Nitrazepam, Benzalin, Neozepam [periplasm] <-> Nitrazepam, Benzalin, Neozepam [cytoplasm]

162. O2 transport in via diffusion, periplasmatic
   O2 [periplasm] -> O2 [cytoplasm]

163. O2 diffusion extracellular to periplasm
   O2 [extracellular] <-> O2 [periplasm]

164. Protoheme diffusion extracellular to periplasm
   Protoheme [extracellular] <-> Protoheme [periplasm]

165. Heme transport via ABC system, periplasmatic
   ATP [cytoplasm] + H2O [cytoplasm] + Protoheme [periplasm] -> ADP [cytoplasm] + H+ [cytoplasm] + Protoheme [cytoplasm] + phosphate [cytoplasm]

166. L-phenylalanine diffusion extracellular to periplasm
   L-phenylalanine [extracellular] <-> L-phenylalanine [periplasm]

167. L-phenylalanine reversible transport via proton symport, periplasmatic
   H+ [periplasm] + L-phenylalanine [periplasm] <-> H+ [cytoplasm] + L-phenylalanine [cytoplasm]

168. Pimelate diffusion extracellular to periplasm
   Pimelate [extracellular] <-> Pimelate [periplasm]

169. pimelate transport via diffusion, reversible, periplasmatic
   Pimelate [periplasm] <-> Pimelate [cytoplasm]

170. Transport of Orthophosphate, periplasmatic
   H+ [periplasm] + phosphate [periplasm] <-> H+ [cytoplasm] + phosphate [cytoplasm]

171. hydrogenphosphate diffusion extracellular to periplasm
   phosphate [extracellular] <-> phosphate [periplasm]

172. (R)-Pantothenate diffusion extracellular to periplasm
   (R)-Pantothenate [extracellular] <-> (R)-Pantothenate [periplasm]

173. Pantothenate sodium symporter, periplasmatic
   Sodium [periplasm] + (R)-Pantothenate [periplasm] -> Sodium [cytoplasm] + (R)-Pantothenate [cytoplasm]

174. Diphosphate export via proton symport, periplasmatic
   H+ [cytoplasm] + Diphosphate [cytoplasm] -> H+ [periplasm] + Diphosphate [periplasm]

175. Diphosphate diffusion extracellular to periplasm
   Diphosphate [extracellular] <-> Diphosphate [periplasm]

176. L-proline diffusion extracellular to periplasm
   L-proline [extracellular] <-> L-proline [periplasm]

177. Transport of Proline via Pat4, periplasmatic
   L-proline [periplasm] <-> L-proline [cytoplasm]

178. L-proline transport via ABC system, periplasmatic
   ATP [cytoplasm] + H2O [cytoplasm] + L-proline [periplasm] -> ADP [cytoplasm] + H+ [cytoplasm] + phosphate [cytoplasm] + L-proline [cytoplasm]

179. L proline transport in via proton symport, periplasmatic
   H+ [periplasm] + L-proline [periplasm] -> H+ [cytoplasm] + L-proline [cytoplasm]

180. Na+/Proline-L Symporter, periplasmatic
   Sodium [periplasm] + L-proline [periplasm] -> Sodium [cytoplasm] + L-proline [cytoplasm]

181. Putrescine diffusion extracellular to periplasm
   Putrescine [extracellular] <-> Putrescine [periplasm]

182. putrescine transport in via proton symport, periplasmatic
   H+ [periplasm] + Putrescine [periplasm] -> H+ [cytoplasm] + Putrescine [cytoplasm]

183. Pyridoxine diffusion extracellular to periplasm
   Pyridoxine [extracellular] <-> Pyridoxine [periplasm]

184. Pyridoxine transport via ECF transporter, periplasmatic
   ATP [cytoplasm] + H2O [cytoplasm] + Pyridoxine [periplasm] -> ADP [cytoplasm] + H+ [cytoplasm] + phosphate [cytoplasm] + Pyridoxine [cytoplasm]

185. pyruvate diffusion extracellular to periplasm
   Pyruvate [extracellular] <-> Pyruvate [periplasm]

186. Transport of Pyruvate Reversible via Proton Symport, periplasmatic
   H+ [periplasm] + Pyruvate [periplasm] <-> H+ [cytoplasm] + Pyruvate [cytoplasm]

187. Riboflavin diffusion extracellular to periplasm
   Riboflavin [extracellular] <-> Riboflavin [periplasm]

188. riboflavin transport in via proton symport reversible, periplasmatic
   H+ [periplasm] + Riboflavin [periplasm] <-> H+ [cytoplasm] + Riboflavin [cytoplasm]

189. L-serine diffusion extracellular to periplasm
   L-serine [extracellular] <-> L-serine [periplasm]

190. Major Facilitator (Mfs) Tcdb:2.A.18.8.1, periplasmatic
   H+ [periplasm] + L-serine [periplasm] -> H+ [cytoplasm] + L-serine [cytoplasm]

191. Major Facilitator (Mfs) Tcdb:2.A.1.44.1, periplasmatic
   L-serine [periplasm] <-> L-serine [cytoplasm]

192. sulfate diffusion extracellular to periplasm
   sulfate [extracellular] <-> sulfate [periplasm]

193. sulfate transport in via proton symport, periplasmatic
   H+ [periplasm] + sulfate [periplasm] <-> H+ [cytoplasm] + sulfate [cytoplasm]

194. Spermidine diffusion extracellular to periplasm
   Spermidine [extracellular] <-> Spermidine [periplasm]

195. spermidine transport via ABC system, periplasmatic, EC 3.6.3.31
   ATP [cytoplasm] + H2O [cytoplasm] + Spermidine [periplasm] -> ADP [cytoplasm] + H+ [cytoplasm] + phosphate [cytoplasm] + Spermidine [cytoplasm]

196. Succinate diffusion extracellular to periplasm
   Succinate [extracellular] <-> Succinate [periplasm]

197. succinate transport via proton symport, periplasmatic
   H+ [periplasm] + Succinate [periplasm] <-> H+ [cytoplasm] + Succinate [cytoplasm]

198. Taurine diffusion extracellular to periplasm
   Taurine [extracellular] <-> Taurine [periplasm]

199. Taurocholate diffusion extracellular to periplasm
   taurocholate [extracellular] <-> taurocholate [periplasm]

200. taurochenodeoxycholate diffusion extracellular to periplasm
   taurochenodeoxycholate [extracellular] <-> taurochenodeoxycholate [periplasm]

201. Taurodeoxycholic acid diffusion extracellular to periplasm
   Taurodeoxycholic acid [extracellular] <-> Taurodeoxycholic acid [periplasm]

202. Thiamin diffusion extracellular to periplasm
   Thiamin [extracellular] <-> Thiamin [periplasm]

203. Thiamine Transport in via Proton Antiport, periplasmatic
   H+ [cytoplasm] + Thiamin [periplasm] <-> H+ [periplasm] + Thiamin [cytoplasm]

204. Thymidine diffusion extracellular to periplasm
   Thymidine [extracellular] <-> Thymidine [periplasm]

205. Thymidine Transport in via Proton Symport Reversible, periplasmatic
   H+ [periplasm] + Thymidine [periplasm] <-> H+ [cytoplasm] + Thymidine [cytoplasm]

206. Urea diffusion extracellular to periplasm
   Urea [extracellular] <-> Urea [periplasm]

207. Urea Transport via Facilitate Diffusion, periplasmatic
   Urea [periplasm] <-> Urea [cytoplasm]

208. L-valine diffusion extracellular to periplasm
   L-valine [extracellular] <-> L-valine [periplasm]

209. L-valine reversible transport via proton symport, periplasmatic
   H+ [periplasm] + L-valine [periplasm] <-> H+ [cytoplasm] + L-valine [cytoplasm]